O-glycan degradation in Bacteroides vulgatus ERR1203951
Subsystem of AGORA2 Bacteroides vulgatus ERR1203951, a genome-scale metabolic model of Bacteroides vulgatus ERR1203951, version 2.01. It holds 15 reactions.

- F1alpha + H2O => Core 6 + D-Galactose in the periplasm. Beta-galactosidase, mucin-type O-glycans, extracellular, periplasmatic, no gene assigned.
- Core 6 + H2O => Tn antigen + N-acetyl-D-glucosamine in the periplasm. N-acetylglucosaminidase, mucin-type O-glycans, extracellular, periplasmatic, no gene assigned.
- Tn antigen + H2O => protein-linked serine or threonine residue (O-glycosylation site) + N-acetyl-D-galactosamine in the periplasm. N-acetylgalactosaminidase, mucin-type O-glycans, extracellular, periplasmatic, no gene assigned.
- Core 8 + H2O => Tn antigen + D-Galactose in the periplasm. Beta-galactosidase, mucin-type O-glycans, extracellular, periplasmatic, no gene assigned.
- Core 5 + H2O => Tn antigen + N-acetyl-D-galactosamine in the periplasm. N-acetylgalactosaminidase, mucin-type O-glycans, extracellular, periplasmatic, no gene assigned.
- Core 7 + H2O => Tn antigen + N-acetyl-D-galactosamine in the periplasm. N-acetylgalactosaminidase, mucin-type O-glycans, extracellular, periplasmatic, no gene assigned.
- GlcNAc-alpha-1,4-Core 2 + H2O => N-acetyl-D-glucosamine + Core 2 in the periplasm. N-acetylglucosaminidase, mucin-type O-glycans, extracellular, periplasmatic, no gene assigned.
- Core 2 + H2O => T antigen (core 1) + N-acetyl-D-glucosamine in the periplasm. N-acetylglucosaminidase, mucin-type O-glycans, extracellular, periplasmatic, no gene assigned.
- T antigen (core 1) + H2O => Tn antigen + D-Galactose in the periplasm. Beta-galactosidase, mucin-type O-glycans, extracellular, periplasmatic, no gene assigned.
- GlcNAc-alpha-1,4-Core 1 + H2O => T antigen (core 1) + N-acetyl-D-glucosamine in the periplasm. N-acetylglucosaminidase, mucin-type O-glycans, extracellular, periplasmatic, no gene assigned.
- Core 4 + H2O => N-acetyl-D-glucosamine + Core 3 in the periplasm. N-acetylglucosaminidase, mucin-type O-glycans, extracellular, periplasmatic, no gene assigned.
- Core 3 + H2O => Tn antigen + N-acetyl-D-glucosamine in the periplasm. N-acetylglucosaminidase, mucin-type O-glycans, extracellular, periplasmatic, no gene assigned.
- H2O + sialyl-Tn antigen => Tn antigen + N-acetylneuraminate in the periplasm. Sialidase, mucin-type O-glycans, extracellular, periplasmatic, no gene assigned.
- disialyl-T antigen + H2O => N-acetylneuraminate + sialyl-T antigen in the periplasm. Sialidase, mucin-type O-glycans, extracellular, periplasmatic, no gene assigned.
- H2O + sialyl-T antigen => T antigen (core 1) + N-acetylneuraminate in the periplasm. Sialidase, mucin-type O-glycans, extracellular, periplasmatic, no gene assigned.